Branched chain amino acid metabolism (valine, leucine, and isoleucine) in Saccharomyces cerevisiae
Subsystem of Lahtvee2016 - Automatically generated model for S. cerevisiae - temp33_1 (BioModels MODEL1511100022), a genome-scale metabolic model of Saccharomyces cerevisiae. It holds 11 reactions.

1. Branched-chain-amino-acid aminotransferase, cytosolic, EC 2.6.1.42
   L-glutamate + 3-methyl-2-oxopentanoate ⇌ 2-oxoglutarate + L-isoleucine  (cytosol)

2. Branched-chain-amino-acid aminotransferase, cytosolic, EC 2.6.1.42
   (R)-3-methyl-2-oxobutanoate + L-glutamate ⇌ L-valine + 2-oxoglutarate  (cytosol)

3. Branched-chain-amino-acid aminotransferase, cytosolic, EC 2.6.1.42
   L-glutamate + 4-methyl-2-oxopentanoate ⇌ 2-oxoglutarate + L-leucine  (cytosol)

4. 3-isopropylmalate dehydrogenase, EC 1.1.1.85
   NAD(+) + 2-isopropylmalate → NADH + 4-methyl-2-oxopentanoate + CO2  (cytosol)

5. Acetolactate synthase catalytic subunit, mitochondrial, EC 2.2.1.6
   pyruvate + 2-oxobutanoate → acetohydroxybutyrate + CO2  (mitochondria)

6. Ketol-acid reductoisomerase, mitochondrial, EC 1.1.1.86
   NADPH + acetohydroxybutyrate → NADP(+) + (2R,3R)-2,3-dihydroxy-3-methylpentanoate  (mitochondria)

7. Dihydroxy-acid dehydratase, mitochondrial, EC 4.2.1.9
   (2R,3R)-2,3-dihydroxy-3-methylpentanoate → 3-methyl-2-oxopentanoate + H2O  (mitochondria)

8. Acetolactate synthase catalytic subunit, mitochondrial, EC 2.2.1.6
   2 pyruvate → 2-acetolactate + CO2  (mitochondria)

9. Ketol-acid reductoisomerase, mitochondrial, EC 1.1.1.86
   NADPH + 2-acetolactate → NADP(+) + (R)-3-hydroxy-3-methyl-2-oxobutanoate  (mitochondria)

10. Dihydroxy-acid dehydratase, mitochondrial, EC 4.2.1.9
   (R)-3-hydroxy-3-methyl-2-oxobutanoate → (R)-3-methyl-2-oxobutanoate + H2O  (mitochondria)

11. 2-isopropylmalate synthase, EC 2.3.3.13
   acetyl-CoA + (R)-3-methyl-2-oxobutanoate + H2O → coenzyme A + 2-isopropylmalate  (mitochondria)